Phosphatidylethanolamine Biosynthesis PE(22:6(4Z,7Z,10Z,13Z,16Z,19Z)/18:3(6Z,9Z,12Z)) (SMP0015818, PW016690)

Organism: Homo sapiens
Category: Metabolite Pathway / Metabolic

Summary:
Phosphatidylethanolamines (PE) are a class of phospholipids that incorporate a phosphoric acid headgroup into a diacylglycerol backbone. They are the second most abundant phospholipid in eukaryotic cell membranes, and contrary to phosphatidylcholine, it is concentrated with phosphatidylserine in the cell membrane's inner leaflet. In Homo sapiens, there exist two phosphatidylethanolamine biosynthesis pathways. In the visualization, all enzymes that are dark green in colour are membrane-localized. The first pathway synthesizes phosphatidylethanolamine from ethanolamine via the Kennedy pathway. First, the cytosol-localized enzyme choline/ethanolamine kinase catalyzes the conversion of choline into phosphocholine. Second, choline-phosphate cytidylyltransferase, localized to the endoplasmic reticulum membrane, catalyzes the conversion of phosphocholine to CDP-choline. Last, choline/ethanolaminephosphotransferase catalyzes phosphatidylcholine biosynthesis from CDP-choline. It requires either magnesium or manganese ions as cofactors. Phosphatidylethanolamine is also synthesized from phosphatidylserine at the mitochondrial inner membrane by phosphatidylserine decarboxylase. Phosphatidylserine, itself, is synthesized using a base-exchange reaction with phosphatidylcholine. This reaction is catalyzed by phosphatidylserine synthase which is located in the endoplasmic reticulum membrane.

Steps:
1. Ethanolamine + Adenosine triphosphate => Adenosine diphosphate + Hydrogen Ion + O-Phosphoethanolamine; enzyme: Choline kinase alpha (CHKA); EC 2.7.1.82
2. Cytidine triphosphate + O-Phosphoethanolamine => CDP-Ethanolamine + Pyrophosphate; enzyme: Ethanolamine-phosphate cytidylyltransferase (PCYT2); EC 2.7.7.14
3. CDP-Ethanolamine + DG(22:6(4Z,7Z,10Z,13Z,16Z,19Z)/18:3(6Z,9Z,12Z)/0:0) => Cytidine monophosphate + PE(22:6(4Z,7Z,10Z,13Z,16Z,19Z)/18:3(6Z,9Z,12Z)); enzyme: Choline/ethanolaminephosphotransferase 1 (CEPT1)
4. L-Serine + PC(22:6(4Z,7Z,10Z,13Z,16Z,19Z)/18:3(6Z,9Z,12Z)) => Choline + PS(22:6(4Z,7Z,10Z,13Z,16Z,19Z)/18:3(6Z,9Z,12Z)); enzyme: Phosphatidylserine synthase 1 (PTDSS1); EC 2.7.8.-
5. PS(22:6(4Z,7Z,10Z,13Z,16Z,19Z)/18:3(6Z,9Z,12Z)) => Carbon dioxide + PE(22:6(4Z,7Z,10Z,13Z,16Z,19Z)/18:3(6Z,9Z,12Z)); enzyme: Phosphatidylserine decarboxylase proenzyme (PISD)

Linked pathways:
Phosphatidylcholine Biosynthesis via PC(22:6(4Z,7Z,10Z,13Z,16Z,19Z)/18:3(6Z,9Z,12Z))

Proteins:
Phosphatidylserine synthase 1 (PTDSS1, P48651); Phosphatidylserine decarboxylase proenzyme (PISD, Q9UG56); Ethanolamine-phosphate cytidylyltransferase (PCYT2, Q99447); Choline/ethanolaminephosphotransferase 1 (CEPT1, Q9Y6K0); Choline kinase alpha (CHKA, P35790)

Metabolites:
Adenosine diphosphate; Adenosine triphosphate; CDP-Ethanolamine; Carbon dioxide; Choline; Cytidine monophosphate; Cytidine triphosphate; DG(22:6(4Z,7Z,10Z,13Z,16Z,19Z)/18:3(6Z,9Z,12Z)/0:0); Ethanolamine; Hydrogen Ion; L-Serine; O-Phosphoethanolamine; PC(22:6(4Z,7Z,10Z,13Z,16Z,19Z)/18:3(6Z,9Z,12Z)); PE(22:6(4Z,7Z,10Z,13Z,16Z,19Z)/18:3(6Z,9Z,12Z)); PS(22:6(4Z,7Z,10Z,13Z,16Z,19Z)/18:3(6Z,9Z,12Z)); Pyrophosphate

References:
PMID 22791820, PMID 10893425, PMID 19915674, PMID 1618328, PMID 16554811, PMID 15489334, PMID 9083101, PMID 14702039